Peroxisome - Chloroflexus aurantiacus Y-400-fl
KEGG pathway chl04146
Organism: Chloroflexus aurantiacus Y-400-fl (Prokaryotes > Bacteria > Chloroflexota > Chloroflexus)
Projected from a reference pathway through KEGG orthologs, so not all of it need apply to this organism.
Class: Cellular Processes > Transport and catabolism

Genes:
  Chy400_3133: isocitrate dehydrogenase, NADP-dependent [K00031; EC 1.1.1.42]
  Chy400_0955: mevalonate kinase [K00869; EC 2.7.1.36]
  Chy400_0397: pyruvate carboxyltransferase [K01640; EC 4.1.3.4]
  Chy400_0632: L-carnitine dehydratase/bile acid-inducible protein F [K01796; EC 5.1.99.4]
  Chy400_0728: AMP-dependent synthetase and ligase [K01897; EC 6.2.1.3]
  Chy400_1173: AMP-dependent synthetase and ligase [K01897; EC 6.2.1.3]
  Chy400_1187: AMP-dependent synthetase and ligase [K01897; EC 6.2.1.3]
  Chy400_1288: Superoxide dismutase [K04564; EC 1.15.1.1]
